One subsystem of 180_genome (pavan-kumar-s/community_modelling), a genome-scale metabolic model of an organism or community that the file does not name: 30 reactions and 8 genes.

reaction | equation | compartment | EC | gene rule | PMID
Acetyl-CoA:acetyl-CoA C-acetyltransferase | 2 Acetyl-CoA ⇌ CoA + Acetoacetyl-CoA | cytosol | 2.3.1.16, 2.3.1.9 | NODE_1_477156_478352 or NODE_1_1664651_1663479 | -
(S)-3-Hydroxybutanoyl-CoA:NAD+ oxidoreductase | NAD + (S)-3-Hydroxybutyryl-CoA ⇌ H+ + NADH + Acetoacetyl-CoA | cytosol | 1.1.1.35 | NODE_1_1842320_1841475 or NODE_1_478629_479453 | -
(R)-3-Hydroxybutanoyl-CoA:NADP+ oxidoreductase | H+ + NADPH + Acetoacetyl-CoA → NADP + (R)-3-Hydroxybutanoyl-CoA | cytosol | 1.1.1.36 | NODE_1_785836_785114 | -
(S)-3-Hydroxybutanoyl-CoA:NADP+ oxidoreductase | 2 H+ + NADPH + Acetoacetyl-CoA → NADP + 3-Hydroxybutanoyl-CoA | cytosol | 1.1.1.157 | NODE_1_785836_785114 or NODE_1_1842320_1841475 or NODE_1_478629_479453 | -
3_Hydroxybutyryl_CoA_reductase | NAD + M_3_Hydroxybutyryl_CoA ⇌ 2 H+ + NADH + Acetoacetyl-CoA | cytosol | 1.1.1.36 | NODE_1_785836_785114 | -
butanoyl-CoA:acetyl-CoA C-butanoyltransferase | Acetyl-CoA + Butyryl-CoA ⇌ CoA + 3-Oxohexanoyl-CoA | cytosol | 2.3.1.9, 2.3.1.16 | NODE_1_1664645_1663482 or NODE_1_477156_478349 | -
(S)-Hydroxyhexanoyl-CoA:NAD+ oxidoreductase | NAD + (S)-Hydroxyhexanoyl-CoA ⇌ H+ + NADH + 3-Oxohexanoyl-CoA | cytosol | 1.1.1.35 | NODE_1_1842320_1841475 or NODE_1_2177099_2175297 or NODE_1_478629_479453 | -
(3R)-3-Hydroxyacyl-CoA:NADP+ oxidoreductase | H+ + NADPH + 3-Oxohexanoyl-CoA ⇌ NADP + (R)-Hydroxyhexanoyl-CoA | cytosol | 1.1.1.36 | NODE_1_785836_785114 | -
(S)-3-Hydroxyhexadecanoyl-CoA:NAD+ oxidoreductase | NAD + (S)-3-Hydroxyhexadecanoyl-CoA ⇌ H+ + NADH + 3-Oxopalmitoyl-CoA | cytosol | 1.1.1.35 | NODE_1_1842320_1841475 or NODE_1_2177099_2175297 or NODE_1_478629_479453 | -
(S)-3-Hydroxydodecanoyl-CoA:NAD+ oxidoreductase | NAD + (S)-3-Hydroxydodecanoyl-CoA ⇌ H+ + NADH + 3-Oxododecanoyl-CoA | cytosol | 1.1.1.35 | NODE_1_1842320_1841475 or NODE_1_2177099_2175297 or NODE_1_478629_479453 | -
(R)-Hydroxyacyl-CoA:NADP oxidoreductase | H+ + NADPH + 3-Oxododecanoyl-CoA ⇌ NADP + (R)-3-Hydroxydodecanoyl-CoA | cytosol | 1.1.1.36 | NODE_1_785836_785114 | -
(S)-Hydroxydecanoyl-CoA:NAD+ oxidoreductase | NAD + (S)-Hydroxydecanoyl-CoA ⇌ H+ + NADH + 3-Oxodecanoyl-CoA | cytosol | 1.1.1.35 | NODE_1_1842320_1841475 or NODE_1_2177099_2175297 or NODE_1_478629_479453 | -
(3R)-3-Hydroxyacyl-CoA:NADP+ oxidoreductase | H+ + NADPH + 3-Oxodecanoyl-CoA ⇌ NADP + (R)-Hydroxydecanoyl-CoA | cytosol | 1.1.1.36 | NODE_1_785836_785114 | -
(S)-Hydroxyoctanoyl-CoA:NAD+ oxidoreductase | NAD + (S)-Hydroxyoctanoyl-CoA ⇌ H+ + NADH + 3-Oxooctanoyl-CoA | cytosol | 1.1.1.35 | NODE_1_1842320_1841475 or NODE_1_2177099_2175297 or NODE_1_478629_479453 | -
(3R)-3-Hydroxyacyl-CoA:NADP+ oxidoreductase | H+ + NADPH + 3-Oxooctanoyl-CoA ⇌ NADP + (R)-Hydroxyoctanoyl-CoA | cytosol | 1.1.1.36 | NODE_1_785836_785114 | -
3alpha,7alpha,24-trihydroxy-5beta-cholestanoyl-CoA:NAD+ oxidoreductase | NAD + 3alpha,7alpha,24-Trihydroxy-5beta-cholestanoyl-CoA ⇌ H+ + NADH + 3alpha,7alpha-Dihydroxy-5beta-24-oxocholestanoyl-CoA | cytosol | 1.1.1.35 | NODE_1_1842320_1841475 or NODE_1_478629_479453 | -
3alpha,7alpha,12alpha,24-tetrahydroxy-5beta-cholestanoyl-CoA:NAD+ oxidoreductase | NAD + 3alpha,7alpha,12alpha,24-Tetrahydroxy-5beta-cholestanoyl-CoA ⇌ H+ + NADH + 3alpha,7alpha,12alpha-Trihydroxy-5beta-24-oxocholestanoyl-CoA | cytosol | 1.1.1.35 | NODE_1_1842320_1841475 or NODE_1_478629_479453 | -
3alpha,7alpha,12alpha,24-tetrahydroxy-5beta-cholestanoyl-CoA:NAD+ oxidoreductase | NAD + (24R,25R)-3alpha,7alpha,12alpha,24-Tetrahydroxy-5beta-cholestan-26- oyl-CoA ⇌ H+ + NADH + 3alpha,7alpha,12alpha-Trihydroxy-5beta-24-oxocholestanoyl-CoA | cytosol | 1.1.1.35 | NODE_1_1842320_1841475 or NODE_1_478629_479453 | -
(3S)-3-Hydroxyacyl-CoA:NAD+ oxidoreductase | NAD + (Hydroxymethylphenyl)succinyl-CoA ⇌ H+ + NADH + Benzoylsuccinyl-CoA | cytosol | 1.1.1.35 | NODE_1_1842320_1841475 or NODE_1_478629_479453 | -
(S)-3-hydroxyacyl-CoA:NAD+ oxidoreductase | H+ + NADH + 3-Oxoadipyl-CoA → NAD + (3S)-3-Hydroxyadipyl-CoA | cytosol | 1.1.1.35 | NODE_1_1842320_1841475 or NODE_1_478629_479453 | -
(3S)-3-Hydroxyacyl-CoA:NAD+ oxidoreductase | NAD + (S)-3-Hydroxyacyl-CoA ⇌ H+ + NADH + 3-Oxoacyl-CoA | cytosol | 1.1.1.35 | NODE_1_1842320_1841475 or NODE_1_2177099_2175297 or NODE_1_478629_479453 | -
(3R)-3-Hydroxyacyl-CoA:NADP+ oxidoreductase | NADP + (R)-3-Hydroxyacyl-CoA ⇌ H+ + NADPH + 3-Oxoacyl-CoA | cytosol | 1.1.1.36 | NODE_1_785836_785114 | -
(S)-3-Hydroxytetradecanoyl-CoA:NAD+ oxidoreductase | H+ + NADH + 3-Oxotetradecanoyl-CoA → NAD + (S)-3-Hydroxytetradecanoyl-CoA | cytosol | 1.1.1.35 | NODE_1_1842320_1841475 or NODE_1_2177099_2175297 or NODE_1_478629_479453 | -
rxn07680 | NAD + 3-Hydroxy-OPC8-CoA ⇌ H+ + NADH + 3-Oxo-OPC8-CoA | cytosol | 1.1.1.35 | NODE_1_1842320_1841475 or NODE_1_2177099_2175297 or NODE_1_478629_479453 | -
rxn07684 | NAD + 3-Hydroxy-OPC6-CoA ⇌ H+ + NADH + 3-Oxo-OPC6-CoA | cytosol | 1.1.1.35 | NODE_1_1842320_1841475 or NODE_1_2177099_2175297 or NODE_1_478629_479453 | -
rxn07688 | NAD + 3-Hydroxy-OPC4-CoA ⇌ H+ + NADH + 3-Oxo-OPC4-CoA | cytosol | 1.1.1.35 | NODE_1_1842320_1841475 or NODE_1_2177099_2175297 or NODE_1_478629_479453 | -
3-hydroxy-5-methylhex-4-enoyl-CoA:NAD+ oxidoreductase | NAD + 3-Hydroxy-5-methylhex-4-enoyl-CoA ⇌ H+ + NADH + 5-Methyl-3-oxo-4-hexenoyl-CoA | cytosol | 1.1.1.35 | NODE_1_1842320_1841475 or NODE_1_478629_479453 | -
3-hydroxyacyl-CoA dehydrogenase (3-oxooctadecanoyl-CoA) | NAD + (S)-3-Hydroxyoctadecanoyl-CoA → H+ + NADH + 3-Oxostearoyl-CoA | cytosol | 1.1.1.35 | NODE_1_1842320_1841475 or NODE_1_478629_479453 | -
(3R)-3-Hydroxyacyl-CoA:NADP+ oxidoreductase | H+ + NADPH + 3-Oxotetradecanoyl-CoA ⇌ NADP + (R)-3-hydroxytetradecanoyl-coa | cytosol | 1.1.1.36 | NODE_1_785836_785114 | -
3-Hydroxy-2-methylpropanoate:NAD+ oxidoreductase | NAD + (2R)-3-hydroxy-2-methylpropanoate ⇌ H+ + NADH + (2S)-2-methyl-3-oxopropanoate | cytosol | 1.1.1.35 | NODE_1_1842320_1841475 or NODE_1_478629_479453 | -

Subsystem: (R)- and (S)-3-hydroxybutanoate biosynthesis (engineered)